# Fatty acid metabolism - Candidatus Blochmanniella chromaiodes
KEGG pathway bchr01212
Organism: Candidatus Blochmanniella chromaiodes (Prokaryotes > Bacteria > Enterobacteria > Blochmanniella)
Derived from the reference map by orthology, which does not show that the pathway is active here.
Class: Pathway map

## Fatty acid biosynthesis, elongation (module M00083, complete in this genome)
Step 1: Acetyl-[acyl-carrier protein] + Malonyl-[acyl-carrier protein] => Acetoacetyl-[acp]. Acetyl-[acyl-carrier protein] + Malonyl-[acyl-carrier protein] <=> Acetoacetyl-[acp] + CO2 + Acyl-carrier protein (R04355, EC 2.3.1.41). Catalysed by 3-oxoacyl-[acyl-carrier-protein] synthase I: fabB (BCHRO640_529).
Step 2: Acetoacetyl-[acp] => (3R)-3-Hydroxybutanoyl-[acyl-carrier protein]. (3R)-3-Hydroxybutanoyl-[acyl-carrier protein] + NADP+ <=> Acetoacetyl-[acp] + NADPH + H+ (R04533, EC 1.1.1.100). Catalysed by 3-oxoacyl-[acyl-carrier protein] reductase: fabG (BCHRO640_427).
Step 3: (3R)-3-Hydroxybutanoyl-[acyl-carrier protein] => But-2-enoyl-[acyl-carrier protein]. (3R)-3-Hydroxybutanoyl-[acyl-carrier protein] <=> But-2-enoyl-[acyl-carrier protein] + H2O (R04428, EC 4.2.1.59). Catalysed by 3-hydroxyacyl-[acyl-carrier protein] dehydratase / trans-2-decenoyl-[acyl-carrier protein] isomerase: fabA (BCHRO640_444); 3-hydroxyacyl-[acyl-carrier-protein] dehydratase: fabZ (BCHRO640_298).
Step 4: But-2-enoyl-[acyl-carrier protein] => Butyryl-[acp]. Butyryl-[acp] + NAD+ <=> But-2-enoyl-[acyl-carrier protein] + NADH + H+ (R04429, EC 1.3.1.9). Catalysed by enoyl-[acyl-carrier protein] reductase I: fabI (BCHRO640_448). Alternatively: Butyryl-[acp] + NADP+ <=> But-2-enoyl-[acyl-carrier protein] + NADPH + H+ (R04430, EC 1.3.1.10). Catalysed by enoyl-[acyl-carrier protein] reductase I: fabI.
Step 5: Butyryl-[acp] + Malonyl-[acyl-carrier protein] => 3-Oxohexanoyl-[acp]. Butyryl-[acp] + Malonyl-[acyl-carrier protein] <=> 3-Oxohexanoyl-[acp] + CO2 + Acyl-carrier protein (R04952, EC 2.3.1.41). Catalysed by 3-oxoacyl-[acyl-carrier-protein] synthase I: fabB.
Step 6: 3-Oxohexanoyl-[acp] => (3R)-3-Hydroxyhexanoyl-[acyl-carrier protein]. (3R)-3-Hydroxyhexanoyl-[acyl-carrier protein] + NADP+ <=> 3-Oxohexanoyl-[acp] + NADPH + H+ (R04953, EC 1.1.1.100). Catalysed by 3-oxoacyl-[acyl-carrier protein] reductase: fabG.
Step 7: (3R)-3-Hydroxyhexanoyl-[acyl-carrier protein] => trans-Hex-2-enoyl-[acp]. (3R)-3-Hydroxyhexanoyl-[acyl-carrier protein] <=> trans-Hex-2-enoyl-[acp] + H2O (R04954, EC 4.2.1.59). Catalysed by 3-hydroxyacyl-[acyl-carrier protein] dehydratase / trans-2-decenoyl-[acyl-carrier protein] isomerase: fabA; 3-hydroxyacyl-[acyl-carrier-protein] dehydratase: fabZ.
Step 8: trans-Hex-2-enoyl-[acp] => Hexanoyl-[acp]. Hexanoyl-[acp] + NAD+ <=> trans-Hex-2-enoyl-[acp] + NADH + H+ (R04955, EC 1.3.1.9). Catalysed by enoyl-[acyl-carrier protein] reductase I: fabI. Alternatively: Hexanoyl-[acp] + NADP+ <=> trans-Hex-2-enoyl-[acp] + NADPH + H+ (R04956, EC 1.3.1.10). Catalysed by enoyl-[acyl-carrier protein] reductase I: fabI.
Step 9: Hexanoyl-[acp] + Malonyl-[acyl-carrier protein] => 3-Oxooctanoyl-[acp]. Hexanoyl-[acp] + Malonyl-[acyl-carrier protein] <=> 3-Oxooctanoyl-[acp] + CO2 + Acyl-carrier protein (R04957, EC 2.3.1.41). Catalysed by 3-oxoacyl-[acyl-carrier-protein] synthase I: fabB.
Step 10: 3-Oxooctanoyl-[acp] => (3R)-3-Hydroxyoctanoyl-[acyl-carrier protein]. (3R)-3-Hydroxyoctanoyl-[acyl-carrier protein] + NADP+ <=> 3-Oxooctanoyl-[acp] + NADPH + H+ (R04536, EC 1.1.1.100). Catalysed by 3-oxoacyl-[acyl-carrier protein] reductase: fabG.
Step 11: (3R)-3-Hydroxyoctanoyl-[acyl-carrier protein] => trans-Oct-2-enoyl-[acp]. (3R)-3-Hydroxyoctanoyl-[acyl-carrier protein] <=> trans-Oct-2-enoyl-[acp] + H2O (R04537, EC 4.2.1.59). Catalysed by 3-hydroxyacyl-[acyl-carrier protein] dehydratase / trans-2-decenoyl-[acyl-carrier protein] isomerase: fabA; 3-hydroxyacyl-[acyl-carrier-protein] dehydratase: fabZ.
Step 12: trans-Oct-2-enoyl-[acp] => Octanoyl-[acp]. Octanoyl-[acp] + NAD+ <=> trans-Oct-2-enoyl-[acp] + NADH + H+ (R04958, EC 1.3.1.9). Catalysed by enoyl-[acyl-carrier protein] reductase I: fabI. Alternatively: Octanoyl-[acp] + NADP+ <=> trans-Oct-2-enoyl-[acp] + NADPH + H+ (R04959, EC 1.3.1.10). Catalysed by enoyl-[acyl-carrier protein] reductase I: fabI.
Step 13: Octanoyl-[acp] + Malonyl-[acyl-carrier protein] => 3-Oxodecanoyl-[acp]. Octanoyl-[acp] + Malonyl-[acyl-carrier protein] <=> 3-Oxodecanoyl-[acp] + CO2 + Acyl-carrier protein (R04960, EC 2.3.1.41). Catalysed by 3-oxoacyl-[acyl-carrier-protein] synthase I: fabB.
Step 14: 3-Oxodecanoyl-[acp] => (3R)-3-Hydroxydecanoyl-[acyl-carrier protein]. (3R)-3-Hydroxydecanoyl-[acyl-carrier protein] + NADP+ <=> 3-Oxodecanoyl-[acp] + NADPH (R04534, EC 1.1.1.100). Catalysed by 3-oxoacyl-[acyl-carrier protein] reductase: fabG.
Step 15: (3R)-3-Hydroxydecanoyl-[acyl-carrier protein] => trans-Dec-2-enoyl-[acp]. (3R)-3-Hydroxydecanoyl-[acyl-carrier protein] <=> trans-Dec-2-enoyl-[acp] + H2O (R04535, EC 4.2.1.59). Catalysed by 3-hydroxyacyl-[acyl-carrier protein] dehydratase / trans-2-decenoyl-[acyl-carrier protein] isomerase: fabA; 3-hydroxyacyl-[acyl-carrier-protein] dehydratase: fabZ.
Step 16: trans-Dec-2-enoyl-[acp] => Decanoyl-[acp]. Decanoyl-[acp] + NAD+ <=> trans-Dec-2-enoyl-[acp] + NADH + H+ (R04961, EC 1.3.1.9). Catalysed by enoyl-[acyl-carrier protein] reductase I: fabI. Alternatively: Decanoyl-[acp] + NADP+ <=> trans-Dec-2-enoyl-[acp] + NADPH + H+ (R04962, EC 1.3.1.10). Catalysed by enoyl-[acyl-carrier protein] reductase I: fabI.
Step 17: Decanoyl-[acp] + Malonyl-[acyl-carrier protein] => 3-Oxododecanoyl-[acp]. Decanoyl-[acp] + Malonyl-[acyl-carrier protein] <=> 3-Oxododecanoyl-[acp] + CO2 + Acyl-carrier protein (R04963, EC 2.3.1.41). Catalysed by 3-oxoacyl-[acyl-carrier-protein] synthase I: fabB.
Step 18: 3-Oxododecanoyl-[acp] => (3R)-3-Hydroxydodecanoyl-[acyl-carrier protein]. (3R)-3-Hydroxydodecanoyl-[acyl-carrier protein] + NADP+ <=> 3-Oxododecanoyl-[acp] + NADPH + H+ (R04964, EC 1.1.1.100). Catalysed by 3-oxoacyl-[acyl-carrier protein] reductase: fabG.
Step 19: (3R)-3-Hydroxydodecanoyl-[acyl-carrier protein] => trans-Dodec-2-enoyl-[acp]. (3R)-3-Hydroxydodecanoyl-[acyl-carrier protein] <=> trans-Dodec-2-enoyl-[acp] + H2O (R04965, EC 4.2.1.59). Catalysed by 3-hydroxyacyl-[acyl-carrier protein] dehydratase / trans-2-decenoyl-[acyl-carrier protein] isomerase: fabA; 3-hydroxyacyl-[acyl-carrier-protein] dehydratase: fabZ.
Step 20: trans-Dodec-2-enoyl-[acp] => Dodecanoyl-[acyl-carrier protein]. Dodecanoyl-[acyl-carrier protein] + NAD+ <=> trans-Dodec-2-enoyl-[acp] + NADH + H+ (R04724, EC 1.3.1.9). Catalysed by enoyl-[acyl-carrier protein] reductase I: fabI. Alternatively: Dodecanoyl-[acyl-carrier protein] + NADP+ <=> trans-Dodec-2-enoyl-[acp] + NADPH + H+ (R04725, EC 1.3.1.10). Catalysed by enoyl-[acyl-carrier protein] reductase I: fabI.
Step 21: Dodecanoyl-[acyl-carrier protein] + Malonyl-[acyl-carrier protein] => 3-Oxotetradecanoyl-[acp]. Dodecanoyl-[acyl-carrier protein] + Malonyl-[acyl-carrier protein] <=> 3-Oxotetradecanoyl-[acp] + CO2 + Acyl-carrier protein (R04726, EC 2.3.1.41). Catalysed by 3-oxoacyl-[acyl-carrier-protein] synthase I: fabB.
Step 22: 3-Oxotetradecanoyl-[acp] => (3R)-3-Hydroxytetradecanoyl-[acyl-carrier protein]. (3R)-3-Hydroxytetradecanoyl-[acyl-carrier protein] + NADP+ <=> 3-Oxotetradecanoyl-[acp] + NADPH + H+ (R04566, EC 1.1.1.100). Catalysed by 3-oxoacyl-[acyl-carrier protein] reductase: fabG.
Step 23: (3R)-3-Hydroxytetradecanoyl-[acyl-carrier protein] => trans-Tetradec-2-enoyl-[acp]. (3R)-3-Hydroxytetradecanoyl-[acyl-carrier protein] <=> trans-Tetradec-2-enoyl-[acp] + H2O (R04568, EC 4.2.1.59). Catalysed by 3-hydroxyacyl-[acyl-carrier protein] dehydratase / trans-2-decenoyl-[acyl-carrier protein] isomerase: fabA; 3-hydroxyacyl-[acyl-carrier-protein] dehydratase: fabZ.
Step 24: trans-Tetradec-2-enoyl-[acp] => Tetradecanoyl-[acp]. Tetradecanoyl-[acp] + NAD+ <=> trans-Tetradec-2-enoyl-[acp] + NADH + H+ (R04966, EC 1.3.1.9). Catalysed by enoyl-[acyl-carrier protein] reductase I: fabI. Alternatively: Tetradecanoyl-[acp] + NADP+ <=> trans-Tetradec-2-enoyl-[acp] + NADPH + H+ (R04967, EC 1.3.1.10). Catalysed by enoyl-[acyl-carrier protein] reductase I: fabI.
Step 25: Tetradecanoyl-[acp] + Malonyl-[acyl-carrier protein] => 3-Oxohexadecanoyl-[acp]. Tetradecanoyl-[acp] + Malonyl-[acyl-carrier protein] <=> 3-Oxohexadecanoyl-[acp] + CO2 + Acyl-carrier protein (R04968, EC 2.3.1.41). Catalysed by 3-oxoacyl-[acyl-carrier-protein] synthase I: fabB.
Step 26: 3-Oxohexadecanoyl-[acp] => (3R)-3-Hydroxypalmitoyl-[acyl-carrier protein]. (3R)-3-Hydroxypalmitoyl-[acyl-carrier protein] + NADP+ <=> 3-Oxohexadecanoyl-[acp] + NADPH + H+ (R04543, EC 1.1.1.100). Catalysed by 3-oxoacyl-[acyl-carrier protein] reductase: fabG.
Step 27: (3R)-3-Hydroxypalmitoyl-[acyl-carrier protein] => trans-Hexadec-2-enoyl-[acp]. (3R)-3-Hydroxypalmitoyl-[acyl-carrier protein] <=> trans-Hexadec-2-enoyl-[acp] + H2O (R04544, EC 4.2.1.59). Catalysed by 3-hydroxyacyl-[acyl-carrier protein] dehydratase / trans-2-decenoyl-[acyl-carrier protein] isomerase: fabA; 3-hydroxyacyl-[acyl-carrier-protein] dehydratase: fabZ.
Step 28: trans-Hexadec-2-enoyl-[acp] => Hexadecanoyl-[acp]. Hexadecanoyl-[acp] + NAD+ <=> trans-Hexadec-2-enoyl-[acp] + NADH + H+ (R04969, EC 1.3.1.9). Catalysed by enoyl-[acyl-carrier protein] reductase I: fabI. Alternatively: Hexadecanoyl-[acp] + NADP+ <=> trans-Hexadec-2-enoyl-[acp] + NADPH + H+ (R04970, EC 1.3.1.10). Catalysed by enoyl-[acyl-carrier protein] reductase I: fabI.

## Fatty acid biosynthesis, initiation (module M00082, complete in this genome)
Step 1: Acetyl-CoA => Malonyl-CoA. ATP + Acetyl-CoA + HCO3- <=> ADP + Orthophosphate + Malonyl-CoA (R00742, EC 6.4.1.2). Catalysed by acetyl-CoA carboxylase, biotin carboxylase subunit: accC (BCHRO640_307); acetyl-CoA carboxylase carboxyl transferase subunit alpha: accA (BCHRO640_303); acetyl-CoA carboxylase carboxyl transferase subunit beta: accD (BCHRO640_526); acetyl-CoA carboxylase biotin carboxyl carrier protein: accB (BCHRO640_308).
Step 2: Malonyl-CoA => Malonyl-[acyl-carrier protein]. Malonyl-CoA + Acyl-carrier protein <=> CoA + Malonyl-[acyl-carrier protein] (R01626, EC 2.3.1.39). Catalysed by [acyl-carrier-protein] S-malonyltransferase: fabD (BCHRO640_428).
Step 3: From the substrate of step 1: Acetyl-CoA => Acetyl-[acyl-carrier protein]. Reaction R01624. No gene is listed for this step.
Step 4: Acetyl-[acyl-carrier protein] + Malonyl-[acyl-carrier protein] => Acetoacetyl-[acp]. Reaction R04355 (fabB), as in step 1 of module M00083.
- Alternative to steps 3-4: Acetyl-CoA + Malonyl-[acyl-carrier protein] => Acetoacetyl-[acp]. Acetyl-CoA + Malonyl-[acyl-carrier protein] <=> Acetoacetyl-[acp] + CoA + CO2 (R10707, EC 2.3.1.180). Catalysed by 3-oxoacyl-[acyl-carrier-protein] synthase III: fabH (BCHRO640_429).

## Further reactions
- Hexadecanoyl-[acp] => 3-Oxostearoyl-[acp]. Hexadecanoyl-[acp] + Malonyl-[acyl-carrier protein] <=> 3-Oxostearoyl-[acp] + Acyl-carrier protein + CO2 (R07762, EC 2.3.1.41). Catalysed by 3-oxoacyl-[acyl-carrier-protein] synthase I: fabB.
- 3-Oxostearoyl-[acp] => (3R)-3-Hydroxyoctadecanoyl-[acyl-carrier protein]. 3-Oxostearoyl-[acp] + NADPH + H+ <=> (3R)-3-Hydroxyoctadecanoyl-[acyl-carrier protein] + NADP+ (R07763, EC 1.1.1.100). Catalysed by 3-oxoacyl-[acyl-carrier protein] reductase: fabG.
- (3R)-3-Hydroxyoctadecanoyl-[acyl-carrier protein] => (2E)-Octadecenoyl-[acp]. (3R)-3-Hydroxyoctadecanoyl-[acyl-carrier protein] <=> (2E)-Octadecenoyl-[acp] + H2O (R07764, EC 2.3.1.-, 4.2.1.-). Catalysed by 3-hydroxyacyl-[acyl-carrier-protein] dehydratase: fabZ.
- (2E)-Octadecenoyl-[acp] => Octadecanoyl-[acyl-carrier protein]. (2E)-Octadecenoyl-[acp] + NADH + H+ <=> Octadecanoyl-[acyl-carrier protein] + NAD+ (R07765, EC 1.3.1.9). Catalysed by enoyl-[acyl-carrier protein] reductase I: fabI.

## Modules complete in this genome
- Fatty acid biosynthesis, initiation (M00082)
- Fatty acid biosynthesis, elongation (M00083)
